A KEGG organism pathway
Organism: Phaethon lepturus (White-tailed tropicbird) (Eukaryotes > Animals > Birds > other Neoaves) (part 1 of 2)
Derived from the reference map by orthology, which does not show that the pathway is active here.

Reaction sequence 1:
Step 1: Dimethylallyl diphosphate + Isopentenyl diphosphate <=> Geranyl diphosphate. Dimethylallyl diphosphate + Isopentenyl diphosphate <=> Diphosphate + Geranyl diphosphate (R01658, EC 2.5.1.1). Catalysed by farnesyl diphosphate synthase: FDPS (104628628); geranylgeranyl diphosphate synthase, type III: GGPS1 (104615820).
Step 2: Geranyl diphosphate + Isopentenyl diphosphate <=> trans,trans-Farnesyl diphosphate. Geranyl diphosphate + Isopentenyl diphosphate <=> Diphosphate + trans,trans-Farnesyl diphosphate (R02003, EC 2.5.1.10). Catalysed by farnesyl diphosphate synthase: FDPS; geranylgeranyl diphosphate synthase, type III: GGPS1.
Step 3: trans,trans-Farnesyl diphosphate + Isopentenyl diphosphate <=> Geranylgeranyl diphosphate. trans,trans-Farnesyl diphosphate + Isopentenyl diphosphate <=> Diphosphate + Geranylgeranyl diphosphate (R02061, EC 2.5.1.29). Catalysed by geranylgeranyl diphosphate synthase, type III: GGPS1.

Reaction sequence 2 (genes listed for only part of it):
Step 1: D-Ribulose 1,5-bisphosphate <=> 2-Phosphoglycolate + 3-Phospho-D-glycerate. Reaction R03140. No gene is listed for this step.
Step 2: 2-Phosphoglycolate <=> Glycolate. Reaction R01334. No gene is listed for this step.
Step 3: Glycolate + Oxygen <=> Glyoxylate + Hydrogen peroxide (R00475, EC 1.1.3.15). Catalysed by (S)-2-hydroxy-acid oxidase: HAO2 (104617852), 104626716.
Step 4: Hydrogen peroxide <=> Oxygen. 2 Hydrogen peroxide <=> Oxygen + 2 H2O (R00009, EC 1.11.1.6). Catalysed by catalase: CAT (104619103).
Step 5: From the product of step 3: Glyoxylate + L-Glutamate <=> 2-Oxoglutarate + Glycine. Glycine + 2-Oxoglutarate <=> Glyoxylate + L-Glutamate (R00372, EC 2.6.1.44). Catalysed by alanine-glyoxylate transaminase / (R)-3-amino-2-methylpropionate-pyruvate transaminase: AGXT2 (104622320); alanine-glyoxylate transaminase / serine-glyoxylate transaminase / serine-pyruvate transaminase: AGXT (104618524).
- Alternative to step 5: Glyoxylate => Glycine. L-Alanine + Glyoxylate <=> Pyruvate + Glycine (R00369, EC 2.6.1.44). Catalysed by alanine-glyoxylate transaminase / (R)-3-amino-2-methylpropionate-pyruvate transaminase: AGXT2; alanine-glyoxylate transaminase / serine-glyoxylate transaminase / serine-pyruvate transaminase: AGXT.
Step 6: Glycine <=> L-Serine. 5,10-Methylenetetrahydrofolate + Glycine + H2O <=> Tetrahydrofolate + L-Serine (R00945, EC 2.1.2.1). Catalysed by glycine hydroxymethyltransferase: SHMT1 (104616662), SHMT2 (104620775).
Step 7: L-Serine + Glyoxylate <=> Hydroxypyruvate + Glycine (R00588, EC 2.6.1.45). Catalysed by alanine-glyoxylate transaminase / serine-glyoxylate transaminase / serine-pyruvate transaminase: AGXT.
Step 8: Hydroxypyruvate <=> D-Glycerate. D-Glycerate + NAD+ <=> Hydroxypyruvate + NADH + H+ (R01388, EC 1.1.1.81). Catalysed by glyoxylate/hydroxypyruvate reductase: GRHPR (104622081). Alternatively: D-Glycerate + NADP+ <=> Hydroxypyruvate + NADPH + H+ (R01392, EC 1.1.1.79, 1.1.1.81). Catalysed by glyoxylate/hydroxypyruvate reductase: GRHPR.
Step 9: D-Glycerate <=> 3-Phospho-D-glycerate. Reaction R01514. No gene is listed for this step.
Step 10: From the product of step 7: Glycine <=> Ammonia. Glycine + Tetrahydrofolate + NAD+ <=> 5,10-Methylenetetrahydrofolate + Ammonia + CO2 + NADH + H+ (R01221, EC 1.4.1.27). Catalysed by glycine cleavage system P protein (glycine dehydrogenase): GLDC (104622025); dihydrolipoyl dehydrogenase: DLD (104625896); glycine cleavage system H protein: GCSH (104625600).

Reaction sequence 3 (genes listed for only part of it):
Step 1: L-Glutamate <=> L-Glutamyl-tRNA(Glu). tRNA(Glu) + L-Glutamate + ATP <=> L-Glutamyl-tRNA(Glu) + Diphosphate + AMP (R05578, EC 6.1.1.17). Catalysed by glutamyl-tRNA synthetase: EARS2 (104614256); bifunctional glutamyl/prolyl-tRNA synthetase: EPRS1 (104621722).
Step 2: L-Glutamyl-tRNA(Glu) <=> (S)-4-Amino-5-oxopentanoate. Reaction R04109. No gene is listed for this step.
Step 3: (S)-4-Amino-5-oxopentanoate <=> 5-Aminolevulinate. Reaction R02272. No gene is listed for this step.
Step 4: 5-Aminolevulinate <=> Porphobilinogen. 2 5-Aminolevulinate <=> Porphobilinogen + 2 H2O (R00036, EC 4.2.1.24). Catalysed by porphobilinogen synthase: ALAD (104619954).
Step 5: Porphobilinogen <=> Hydroxymethylbilane. 4 Porphobilinogen + H2O <=> Hydroxymethylbilane + 4 Ammonia (R00084, EC 2.5.1.61). Catalysed by hydroxymethylbilane synthase: HMBS (104623517).
Step 6: Hydroxymethylbilane <=> Uroporphyrinogen III. Hydroxymethylbilane <=> Uroporphyrinogen III + H2O (R03165, EC 4.2.1.75). Catalysed by uroporphyrinogen-III synthase: UROS (104614258).
Step 7: Uroporphyrinogen III <=> Coproporphyrinogen III. Uroporphyrinogen III <=> Coproporphyrinogen III + 4 CO2 (R03197, EC 4.1.1.37). Catalysed by uroporphyrinogen decarboxylase: UROD (104626879).
Step 8: Coproporphyrinogen III <=> Protoporphyrinogen IX. Coproporphyrinogen III + Oxygen <=> Protoporphyrinogen IX + 2 CO2 + 2 H2O (R03220, EC 1.3.3.3). Catalysed by coproporphyrinogen III oxidase: CPOX (104615242).
Step 9: Protoporphyrinogen IX => Protoporphyrin. Reaction R03222 or R09489 or R12605. No gene is listed for this step.
Step 10: Protoporphyrin <=> Heme. Protoporphyrin + Fe2+ <=> Heme + 2 H+ (R00310, EC 4.98.1.1). Catalysed by protoporphyrin/coproporphyrin ferrochelatase: FECH (104624621).

Reaction sequence 4 (genes listed for only part of it):
Step 1: Acetyl-CoA <=> Acetoacetyl-CoA. 2 Acetyl-CoA <=> CoA + Acetoacetyl-CoA (R00238, EC 2.3.1.16, 2.3.1.9). Catalysed by acetyl-CoA C-acetyltransferase: ACAT2 (104614423), ACAT1 (104627514); acetyl-CoA acyltransferase 2: ACAA2 (104627658); acetyl-CoA acyltransferase: HADHB (104618669); acetyl-CoA acyltransferase 1: ACAA1 (104614408).
Step 2: Acetoacetyl-CoA + Acetyl-CoA <=> (S)-3-Hydroxy-3-methylglutaryl-CoA. (S)-3-Hydroxy-3-methylglutaryl-CoA + CoA <=> Acetyl-CoA + H2O + Acetoacetyl-CoA (R01978, EC 2.3.3.10). Catalysed by hydroxymethylglutaryl-CoA synthase: 104616794, 104616898, HMGCS1 (104628557).
Step 3: (S)-3-Hydroxy-3-methylglutaryl-CoA <=> (R)-Mevalonate. (R)-Mevalonate + CoA + 2 NADP+ <=> (S)-3-Hydroxy-3-methylglutaryl-CoA + 2 NADPH + 2 H+ (R02082, EC 1.1.1.34). Catalysed by hydroxymethylglutaryl-CoA reductase (NADPH): HMGCR (104614533).
Step 4: (R)-Mevalonate <=> (R)-5-Phosphomevalonate. ATP + (R)-Mevalonate <=> ADP + (R)-5-Phosphomevalonate (R02245, EC 2.7.1.36). Catalysed by mevalonate kinase: MVK (104619616).
Step 5: (R)-5-Phosphomevalonate <=> (R)-5-Diphosphomevalonate. Reaction R03245. No gene is listed for this step.
Step 6: (R)-5-Diphosphomevalonate <=> Isopentenyl diphosphate. Reaction R01121. No gene is listed for this step.
Step 7: Isopentenyl diphosphate <=> Dimethylallyl diphosphate (R01123, EC 5.3.3.2). Catalysed by isopentenyl-diphosphate Delta-isomerase: 104614490.

Further reactions:
- Obtusifoliol <=> 4alpha-Methyl-5alpha-ergosta-8,14,24(28)-trien-3beta-ol. Obtusifoliol + 3 [Reduced NADPH---hemoprotein reductase] + 3 Oxygen <=> 4alpha-Methyl-5alpha-ergosta-8,14,24(28)-trien-3beta-ol + Formate + 3 [Oxidized NADPH---hemoprotein reductase] + 4 H2O (R05731, EC 1.14.14.154). Catalysed by sterol 14alpha-demethylase: 104627851.
- 5-Dehydroavenasterol <=> Isofucosterol (R07487, EC 1.3.1.21). Catalysed by 7-dehydrocholesterol reductase: DHCR7 (104613994).
- Isofucosterol <=> beta-Sitosterol. Isofucosterol + NADPH + H+ <=> beta-Sitosterol + NADP+ (R07488, EC 1.3.1.-). Catalysed by Delta24-sterol reductase: DHCR24 (104627324).
- 5-Dehydroepisterol <=> 24-Methylenecholesterol (R07492, EC 1.3.1.21). Catalysed by 7-dehydrocholesterol reductase: DHCR7.
- 24-Methylenecholesterol <=> Campesterol. 24-Methylenecholesterol + NADPH + H+ <=> Campesterol + NADP+ (R07493, EC 1.3.1.-). Catalysed by Delta24-sterol reductase: DHCR24.
- trans,trans-Farnesyl diphosphate <=> Presqualene diphosphate. 2 trans,trans-Farnesyl diphosphate <=> Diphosphate + Presqualene diphosphate (R00702, EC 2.5.1.21). Catalysed by farnesyl-diphosphate farnesyltransferase: FDFT1 (104614294).
- Presqualene diphosphate <=> Squalene. Presqualene diphosphate + NADPH + H+ <=> Diphosphate + Squalene + NADP+ (R02872, EC 2.5.1.21). Catalysed by farnesyl-diphosphate farnesyltransferase: FDFT1.
- Squalene <=> (S)-2,3-Epoxysqualene. Squalene + Oxygen + [Reduced NADPH---hemoprotein reductase] <=> (S)-2,3-Epoxysqualene + [Oxidized NADPH---hemoprotein reductase] + H2O (R02874, EC 1.14.14.17). Catalysed by squalene monooxygenase: SQLE (104617099).
- (S)-2,3-Epoxysqualene <=> Lanosterol (R03199, EC 5.4.99.7). Catalysed by lanosterol synthase: LSS (104622881).
- Lanosterol <=> 4,4-Dimethyl-5alpha-cholesta-8,14,24-trien-3beta-ol. Lanosterol + 3 [Reduced NADPH---hemoprotein reductase] + 3 Oxygen <=> 4,4-Dimethyl-5alpha-cholesta-8,14,24-trien-3beta-ol + Formate + 3 [Oxidized NADPH---hemoprotein reductase] + 4 H2O (R05640, EC 1.14.14.154). Catalysed by sterol 14alpha-demethylase: 104627851.
- 4,4-Dimethyl-5alpha-cholesta-8,14,24-trien-3beta-ol <=> 14-Demethyllanosterol. 14-Demethyllanosterol + NADP+ <=> 4,4-Dimethyl-5alpha-cholesta-8,14,24-trien-3beta-ol + NADPH + H+ (R05639, EC 1.3.1.70). Catalysed by Delta14-sterol reductase (lamin-B receptor): LBR (104613644).
- 14-Demethyllanosterol <=> 4alpha-Methylzymosterol-4-carboxylate. 14-Demethyllanosterol + 6 Ferrocytochrome b5 + 3 Oxygen + 6 H+ <=> 4alpha-Methylzymosterol-4-carboxylate + 6 Ferricytochrome b5 + 4 H2O (R07509, EC 1.14.18.9). Catalysed by methylsterol monooxygenase: MSMO1 (104622098).
- 4alpha-Methylzymosterol-4-carboxylate <=> 3-Keto-4-methylzymosterol. 4alpha-Methylzymosterol-4-carboxylate + NADP+ <=> 3-Keto-4-methylzymosterol + NADPH + H+ + CO2 (R07494, EC 1.1.1.170). Catalysed by sterol-4alpha-carboxylate 3-dehydrogenase (decarboxylating): NSDHL (104615169).
- 3-Keto-4-methylzymosterol <=> 4alpha-Methylzymosterol. 3-Keto-4-methylzymosterol + NADPH + H+ <=> 4alpha-Methylzymosterol + NADP+ (R07495, EC 1.1.1.270). Catalysed by 17beta-estradiol 17-dehydrogenase / 3beta-hydroxysteroid 3-dehydrogenase: HSD17B7 (104614462).
- 4alpha-Methylzymosterol <=> 4alpha-Carboxy-5alpha-cholesta-8,24-dien-3beta-ol. 4alpha-Methylzymosterol + 6 Ferrocytochrome b5 + 3 Oxygen + 6 H+ <=> 4alpha-Carboxy-5alpha-cholesta-8,24-dien-3beta-ol + 6 Ferricytochrome b5 + 4 H2O (R12403, EC 1.14.18.9). Catalysed by methylsterol monooxygenase: MSMO1.
- 4alpha-Carboxy-5alpha-cholesta-8,24-dien-3beta-ol <=> Zymosterone. 4alpha-Carboxy-5alpha-cholesta-8,24-dien-3beta-ol + NADP+ <=> Zymosterone + NADPH + H+ + CO2 (R12404, EC 1.1.1.170). Catalysed by sterol-4alpha-carboxylate 3-dehydrogenase (decarboxylating): NSDHL.
- Zymosterone <=> Zymosterol. Zymosterone + NADPH + H+ <=> Zymosterol + NADP+ (R12405, EC 1.1.1.270). Catalysed by 17beta-estradiol 17-dehydrogenase / 3beta-hydroxysteroid 3-dehydrogenase: HSD17B7.
- OPC8-CoA <=> trans-2-Enoyl-OPC8-CoA. OPC8-CoA + FAD <=> trans-2-Enoyl-OPC8-CoA + FADH2 (R07888, EC 1.3.3.6). Catalysed by acyl-CoA oxidase: ACOX3 (104614160), 104623890.
- 3-Oxo-OPC8-CoA <=> OPC6-CoA. OPC6-CoA + Acetyl-CoA <=> CoA + 3-Oxo-OPC8-CoA (R07891, EC 2.3.1.16). Catalysed by acetyl-CoA acyltransferase 1: ACAA1.
- OPC6-CoA <=> trans-2-Enoyl-OPC6-CoA. OPC6-CoA + FAD <=> trans-2-Enoyl-OPC6-CoA + FADH2 (R07892, EC 1.3.3.6). Catalysed by acyl-CoA oxidase: ACOX3, 104623890.
- 3-Oxo-OPC6-CoA <=> OPC4-CoA. OPC4-CoA + Acetyl-CoA <=> CoA + 3-Oxo-OPC6-CoA (R07895, EC 2.3.1.16). Catalysed by acetyl-CoA acyltransferase 1: ACAA1.
- OPC4-CoA <=> trans-2-Enoyl-OPC4-CoA. OPC4-CoA + FAD <=> trans-2-Enoyl-OPC4-CoA + FADH2 (R07896, EC 1.3.3.6). Catalysed by acyl-CoA oxidase: ACOX3, 104623890.
- 3-Oxo-OPC4-CoA <=> (+)-7-Isojasmonic acid CoA. (+)-7-Isojasmonic acid CoA + Acetyl-CoA <=> CoA + 3-Oxo-OPC4-CoA (R07899, EC 2.3.1.16). Catalysed by acetyl-CoA acyltransferase 1: ACAA1.
- 3-Methyl-2-oxobutanoic acid <=> L-Valine. L-Valine + 2-Oxoglutarate <=> 3-Methyl-2-oxobutanoic acid + L-Glutamate (R01214, EC 2.6.1.42). Catalysed by branched-chain amino acid aminotransferase: BCAT1 (104623913).
- (S)-3-Methyl-2-oxopentanoic acid <=> L-Isoleucine. L-Isoleucine + 2-Oxoglutarate <=> (S)-3-Methyl-2-oxopentanoic acid + L-Glutamate (R02199, EC 2.6.1.42). Catalysed by branched-chain amino acid aminotransferase: BCAT1.
- alpha-D-Sedoheptulopyranose 7-phosphate <=> 2-epi-5-epi-Valiolone. alpha-D-Sedoheptulopyranose 7-phosphate <=> 2-epi-5-epi-Valiolone + Orthophosphate (R10937, EC 4.2.3.152). Catalysed by 2-epi-5-epi-valiolone synthase: 104625465.
- Riboflavin <=> FMN. ATP + Riboflavin <=> ADP + FMN (R00549, EC 2.7.1.26). Catalysed by riboflavin kinase: RFK (104623951).
- FMN <=> FAD. ATP + FMN <=> Diphosphate + FAD (R00161, EC 2.7.7.2). Catalysed by FAD synthetase: FLAD1 (104626916).
- 4-Hydroxybenzoate + all-trans-Polyprenyl diphosphate <=> 4-Hydroxy-3-polyprenylbenzoate. all-trans-Polyprenyl diphosphate + 4-Hydroxybenzoate <=> 4-Hydroxy-3-polyprenylbenzoate + Diphosphate (R05000, EC 2.5.1.39). Catalysed by 4-hydroxybenzoate polyprenyltransferase: COQ2 (104614828).
- 2-Methoxy-6-all-trans-polyprenyl-1,4-benzoquinol <=> 5-Methoxy-2-methyl-3-(all-trans-polyprenyl)benzene-1,4-diol. S-Adenosyl-L-methionine + 2-Methoxy-6-all-trans-polyprenyl-1,4-benzoquinol <=> S-Adenosyl-L-homocysteine + 5-Methoxy-2-methyl-3-(all-trans-polyprenyl)benzene-1,4-diol (R09737, EC 2.1.1.201). Catalysed by 2-methoxy-6-polyprenyl-1,4-benzoquinol methylase: COQ5 (104615235).
- 5-Methoxy-2-methyl-3-(all-trans-polyprenyl)benzene-1,4-diol <=> 3-Demethylubiquinol. 5-Methoxy-2-methyl-3-(all-trans-polyprenyl)benzene-1,4-diol + Reduced acceptor + Oxygen <=> 3-Demethylubiquinol + Acceptor + H2O (R12067, EC 1.14.99.60). Catalysed by 3-demethoxyubiquinol 3-hydroxylase: COQ7 (104619883).
- D-Mannose 6-phosphate <=> D-Mannose 1-phosphate (R01818, EC 5.4.2.8). Catalysed by phosphomannomutase: PMM2 (104624376), PMM1 (104625521).
- D-Mannose 1-phosphate <=> GDP-mannose. GTP + D-Mannose 1-phosphate <=> Diphosphate + GDP-mannose (R00885, EC 2.7.7.13). Catalysed by mannose-1-phosphate guanylyltransferase: GMPPA (104626556).
- Glycine <=> 5-Aminolevulinate. Succinyl-CoA + Glycine <=> 5-Aminolevulinate + CoA + CO2 (R00830, EC 2.3.1.37). Catalysed by 5-aminolevulinate synthase: ALAS1 (104624941).
- L-Methionine <=> S-Adenosyl-L-methionine. Orthophosphate + Diphosphate + S-Adenosyl-L-methionine <=> ATP + L-Methionine + H2O (R00177, EC 2.5.1.6). Catalysed by S-adenosylmethionine synthetase: 104613854, 104613893, 104614767, MAT2B (104621710).
- L-Tryptophan <=> Tryptamine. L-Tryptophan <=> Tryptamine + CO2 (R00685, EC 4.1.1.105, 4.1.1.28). Catalysed by aromatic-L-amino-acid/L-tryptophan decarboxylase: DDC (104618453).
- Citrate <=> cis-Aconitate. Citrate <=> cis-Aconitate + H2O (R01325, EC 4.2.1.3). Catalysed by aconitate hydratase: ACO2 (104614338), 104623102.
- cis-Aconitate <=> Isocitrate. Isocitrate <=> cis-Aconitate + H2O (R01900, EC 4.2.1.3). Catalysed by aconitate hydratase: ACO2, 104623102.
- (S)-Malate <=> Oxaloacetate. (S)-Malate + NAD+ <=> Oxaloacetate + NADH + H+ (R00342, EC 1.1.1.37). Catalysed by malate dehydrogenase: MDH1 (104614754); malate dehydrogenase: MDH2 (104628435).
- Amylose <=> Starch (R02110, EC 2.4.1.18). Catalysed by 1,4-alpha-glucan branching enzyme: GBE1 (104616695).
- Ammonia <=> L-Glutamine. ATP + L-Glutamate + Ammonia <=> ADP + Orthophosphate + L-Glutamine (R00253, EC 6.3.1.2). Catalysed by glutamine synthetase: 104614660, GLUL (104624570).
- Carbamoyl phosphate <=> L-Citrulline. Carbamoyl phosphate + L-Ornithine <=> Orthophosphate + L-Citrulline (R01398, EC 2.1.3.3). Catalysed by ornithine carbamoyltransferase: OTC (104614420).
- L-Aspartate <=> beta-Alanine. L-Aspartate <=> beta-Alanine + CO2 (R00489, EC 4.1.1.11, 4.1.1.15). Catalysed by glutamate decarboxylase: 104625524; sulfinoalanine decarboxylase / aspartate 1-decarboxylase: GADL1 (104617792).
- dTDP-glucose <=> dTDP-4-oxo-6-deoxy-D-glucose. dTDP-glucose <=> dTDP-4-oxo-6-deoxy-D-glucose + H2O (R06513, EC 4.2.1.46). Catalysed by dTDP-glucose 4,6-dehydratase: TGDS (104619728).
- Phenylpyruvate <=> L-Phenylalanine. L-Phenylalanine + 2-Oxoglutarate <=> Phenylpyruvate + L-Glutamate (R00694, EC 2.6.1.1, 2.6.1.5). Catalysed by tyrosine aminotransferase: TAT (104614339); aspartate aminotransferase, cytoplasmic: GOT1 (104620219); aspartate aminotransferase, mitochondrial: GOT2 (104614637).
- 24-Methylenecholesterol <=> 24-epi-Campesterol. 24-Methylenecholesterol + NADPH + H+ <=> 24-epi-Campesterol + NADP+ (R11096, EC 1.3.1.-). Catalysed by Delta24-sterol reductase: DHCR24.
- trans,trans-Farnesyl diphosphate <=> ditrans,polycis-Polyprenyl diphosphate. trans,trans-Farnesyl diphosphate + n Isopentenyl diphosphate <=> ditrans,polycis-Polyprenyl diphosphate + n Diphosphate (R05556, EC 2.5.1.87). Catalysed by ditrans,polycis-polyprenyl diphosphate synthase: DHDDS (104628104); dehydrodolichyl diphosphate syntase complex subunit NUS1: NUS1 (104620425).
- trans,trans-Farnesyl diphosphate <=> all-trans-Decaprenyl diphosphate. trans,trans-Farnesyl diphosphate + 7 Isopentenyl diphosphate <=> all-trans-Decaprenyl diphosphate + 7 Diphosphate (R09249, EC 2.5.1.91). Catalysed by decaprenyl-diphosphate synthase subunit 1: PDSS1 (104622348); decaprenyl-diphosphate synthase subunit 2: PDSS2 (104625085).
- trans,trans-Farnesyl diphosphate <=> S-Farnesyl protein. trans,trans-Farnesyl diphosphate + Protein-cysteine <=> S-Farnesyl protein + Diphosphate (R09844, EC 2.5.1.58). Catalysed by protein farnesyltransferase/geranylgeranyltransferase type-1 subunit alpha: FNTA (104615074).
- S-Farnesyl protein <=> Protein C-terminal S-farnesyl-L-cysteine. S-Farnesyl protein + H2O <=> Protein C-terminal S-farnesyl-L-cysteine + Peptide (R09845, EC 3.4.24.84). Catalysed by STE24 endopeptidase: ZMPSTE24 (104615116).
- Protein C-terminal S-farnesyl-L-cysteine <=> Protein C-terminal S-farnesyl-L-cysteine methyl ester. S-Adenosyl-L-methionine + Protein C-terminal S-farnesyl-L-cysteine <=> S-Adenosyl-L-homocysteine + Protein C-terminal S-farnesyl-L-cysteine methyl ester (R04496, EC 2.1.1.100). Catalysed by protein-S-isoprenylcysteine O-methyltransferase: ICMT (104618601).
- Farnesylcysteine <=> 2-trans,6-trans-Farnesal. Farnesylcysteine + Oxygen + H2O <=> 2-trans,6-trans-Farnesal + L-Cysteine + Hydrogen peroxide (R09562, EC 1.8.3.5, 1.8.3.6). Catalysed by prenylcysteine oxidase / farnesylcysteine lyase: PCYOX1 (104624114).
- Lanosterol <=> 4,4-Dimethyl-5alpha-cholesta-8,14,24-trien-3beta-ol. Lanosterol + 6 Reduced ferredoxin + 6 H+ + 3 Oxygen <=> 4,4-Dimethyl-5alpha-cholesta-8,14,24-trien-3beta-ol + Formate + 6 Oxidized ferredoxin + 4 H2O (R12323, EC 1.14.15.36). Catalysed by sterol 14alpha-demethylase: 104627851.
- Zymosterol <=> 5alpha-Cholest-8-en-3beta-ol. Zymosterol + NADPH + H+ <=> 5alpha-Cholest-8-en-3beta-ol + NADP+ (R07498, EC 1.3.1.72). Catalysed by Delta24-sterol reductase: DHCR24.
- Acyl-carrier protein + Malonyl-CoA <=> Malonyl-[acyl-carrier protein]. Malonyl-CoA + Acyl-carrier protein <=> CoA + Malonyl-[acyl-carrier protein] (R01626, EC 2.3.1.39). Catalysed by [acyl-carrier-protein] S-malonyltransferase: MCAT (104616559).
- Acetyl-CoA + Oxaloacetate <=> Citrate. ATP + Citrate + CoA <=> ADP + Orthophosphate + Acetyl-CoA + Oxaloacetate (R00352, EC 2.3.3.8). Catalysed by ATP citrate (pro-S)-lyase: ACLY (104614235).
- Acetyl-CoA <=> Malonyl-CoA. ATP + Acetyl-CoA + HCO3- <=> ADP + Orthophosphate + Malonyl-CoA (R00742, EC 6.4.1.2). Catalysed by acetyl-CoA carboxylase / biotin carboxylase 2: ACACB (104628539); acetyl-CoA carboxylase / biotin carboxylase 1: 104620299.
- Acetaldehyde <=> Acetate. Acetaldehyde + NAD+ + H2O <=> Acetate + NADH + H+ (R00710, EC 1.2.1.3). Catalysed by aldehyde dehydrogenase (NAD+): ALDH2 (104614415); aldehyde dehydrogenase family 9 member A1: ALDH9A1 (104627477).
- Acetate <=> Acetyl-CoA. ATP + Acetate + CoA <=> AMP + Diphosphate + Acetyl-CoA (R00235, EC 6.2.1.1). Catalysed by acetyl-CoA synthetase: ACSS1 (104617134), ACSS2 (104617970), 104618279.
- Propanoyl-CoA + Acetyl-CoA <=> 2-Methylacetoacetyl-CoA. Propanoyl-CoA + Acetyl-CoA <=> CoA + 2-Methylacetoacetyl-CoA (R00927, EC 2.3.1.16). Catalysed by acetyl-CoA acyltransferase 2: ACAA2; acetyl-CoA acyltransferase: HADHB; acetyl-CoA acyltransferase 1: ACAA1.
- Acetaldehyde <=> Acetate. Acetaldehyde + NADP+ + H2O <=> Acetate + NADPH + H+ (R00711, EC 1.2.1.5). Catalysed by aldehyde dehydrogenase (NAD(P)+): 104619177, 104627907, 104627908.
- Very-long-chain acyl-CoA + Malonyl-CoA <=> Very-long-chain 3-oxoacyl-CoA. Very-long-chain acyl-CoA + Malonyl-CoA <=> Very-long-chain 3-oxoacyl-CoA + CO2 + CoA (R10825, EC 2.3.1.199). Catalysed by elongation of very long chain fatty acids protein 6: ELOVL6 (104617513); elongation of very long chain fatty acids protein 2: ELOVL2 (104614582); elongation of very long chain fatty acids protein 5: ELOVL5 (104621907); elongation of very long chain fatty acids protein 1: ELOVL1 (104622172); elongation of very long chain fatty acids protein 4: ELOVL4 (104617811); elongation of very long chain fatty acids protein 7: ELOVL7 (104622816).
- Malonyl-CoA <=> Dodecanoyl-[acyl-carrier protein]. Malonyl-CoA + Acetyl-CoA <=> Dodecanoyl-[acyl-carrier protein] (R11671). Catalysed by [acyl-carrier-protein] S-malonyltransferase: MCAT.
- 4-Hydroxybenzoate + all-trans-Nonaprenyl diphosphate <=> 3-Nonaprenyl-4-hydroxybenzoate. all-trans-Nonaprenyl diphosphate + 4-Hydroxybenzoate <=> Diphosphate + 3-Nonaprenyl-4-hydroxybenzoate (R07273, EC 2.5.1.39). Catalysed by 4-hydroxybenzoate polyprenyltransferase: COQ2.
- (9Z,12Z,15Z)-Octadecatrienoic acid <=> Stearidonic acid. (9Z,12Z,15Z)-Octadecatrienoic acid + Reduced acceptor + Oxygen <=> Stearidonic acid + Acceptor + 2 H2O (R07861, EC 1.14.19.-). Catalysed by acyl-CoA 6-desaturase (Delta-6 desaturase): 104623342.
- L-Aspartate <=> Oxaloacetate. L-Aspartate + 2-Oxoglutarate <=> Oxaloacetate + L-Glutamate (R00355, EC 2.6.1.1). Catalysed by aspartate aminotransferase, cytoplasmic: GOT1; aspartate aminotransferase, mitochondrial: GOT2.
- Pyruvate <=> Phosphoenolpyruvate. ATP + Pyruvate <=> ADP + Phosphoenolpyruvate (R00200, EC 2.7.1.40). Catalysed by pyruvate kinase: 104621084.
- Pyruvate <=> Acetyl-CoA. Pyruvate + CoA + NAD+ <=> Acetyl-CoA + CO2 + NADH + H+ (R00209, EC 1.2.1.104). Catalysed by pyruvate dehydrogenase E1 component subunit alpha: PDHA1 (104625106); pyruvate dehydrogenase E1 component subunit beta: PDHB (104626280); dihydrolipoyl dehydrogenase: DLD; pyruvate dehydrogenase E2 component (dihydrolipoyllysine-residue acetyltransferase): 104613945.
- Oxaloacetate <=> Phosphoenolpyruvate. GTP + Oxaloacetate <=> GDP + Phosphoenolpyruvate + CO2 (R00431, EC 4.1.1.32). Catalysed by phosphoenolpyruvate carboxykinase (GTP): PCK1 (104622425).
- Oxaloacetate <=> Phosphoenolpyruvate. ITP + Oxaloacetate <=> IDP + Phosphoenolpyruvate + CO2 (R00726, EC 4.1.1.32). Catalysed by phosphoenolpyruvate carboxykinase (GTP): PCK1.
- Sinapyl alcohol <=> Syringyl lignin (R03919, EC 1.11.1.7). Catalysed by peroxiredoxin 6: PRDX6 (104616142).
- 3,4-Dihydroxy-L-phenylalanine <=> Dopamine. 3,4-Dihydroxy-L-phenylalanine <=> Dopamine + CO2 (R02080, EC 4.1.1.28). Catalysed by aromatic-L-amino-acid/L-tryptophan decarboxylase: DDC.
- Dopamine <=> 3,4-Dihydroxyphenylacetaldehyde. Dopamine + H2O + Oxygen <=> 3,4-Dihydroxyphenylacetaldehyde + Ammonia + Hydrogen peroxide (R04300, EC 1.4.3.21, 1.4.3.4). Catalysed by monoamine oxidase: 104627932, 104628001; primary-amine oxidase: 104626184, 104626185.
- L-Tyrosine <=> 3-(4-Hydroxyphenyl)pyruvate. L-Tyrosine + H2O + Oxygen <=> 3-(4-Hydroxyphenyl)pyruvate + Ammonia + Hydrogen peroxide (R00729, EC 1.4.3.2). Catalysed by L-amino-acid oxidase: IL4I1 (104614359).
- L-Tyrosine <=> 3,4-Dihydroxy-L-phenylalanine. L-Tyrosine + Oxygen <=> 3,4-Dihydroxy-L-phenylalanine + H2O (R00731, EC 1.14.18.1). Catalysed by tyrosinase: TYR (104627842).
- L-Tyrosine <=> 3-(4-Hydroxyphenyl)pyruvate. L-Tyrosine + 2-Oxoglutarate <=> 3-(4-Hydroxyphenyl)pyruvate + L-Glutamate (R00734, EC 2.6.1.1, 2.6.1.5). Catalysed by tyrosine aminotransferase: TAT; aspartate aminotransferase, cytoplasmic: GOT1; aspartate aminotransferase, mitochondrial: GOT2.
- L-Tyrosine <=> Tyramine. L-Tyrosine <=> Tyramine + CO2 (R00736, EC 4.1.1.28). Catalysed by aromatic-L-amino-acid/L-tryptophan decarboxylase: DDC.
- Tyramine <=> Dopamine. Tyramine + Oxygen + NADH + H+ <=> Dopamine + NAD+ + H2O (R02383, EC 1.14.18.1). Catalysed by tyrosinase: TYR.
- L-Tyrosine <=> 3,4-Dihydroxy-L-phenylalanine. L-Tyrosine + Tetrahydrobiopterin + Oxygen <=> 3,4-Dihydroxy-L-phenylalanine + 4a-Hydroxytetrahydrobiopterin (R07212, EC 1.14.16.2). Catalysed by tyrosine 3-monooxygenase: 104617694, TH (104620102).
- Coniferyl alcohol <=> Guaiacyl lignin (R02596, EC 1.11.1.7). Catalysed by peroxiredoxin 6: PRDX6.
- 4-Coumaryl alcohol <=> p-Hydroxyphenyl lignin (R04007, EC 1.11.1.7). Catalysed by peroxiredoxin 6: PRDX6.
- Dimethylallyl diphosphate <=> tRNA containing 6-isopentenyladenosine. Dimethylallyl diphosphate + tRNA adenine <=> Diphosphate + tRNA containing 6-isopentenyladenosine (R01122, EC 2.5.1.75). Catalysed by tRNA dimethylallyltransferase: TRIT1 (104619243).
- Menaquinone <=> 2,3-Epoxymenaquinone. 2,3-Epoxymenaquinone + Dithiothreitol <=> Menaquinone + Oxidized dithiothreitol + H2O (R09992, EC 1.17.4.4). Catalysed by vitamin-K-epoxide reductase (warfarin-sensitive): VKORC1L1 (104625971).
- Phylloquinone <=> Vitamin K1 epoxide. Phylloquinone + Oxidized dithiothreitol + H2O <=> Vitamin K1 epoxide + Dithiothreitol (R03511, EC 1.17.4.4). Catalysed by vitamin-K-epoxide reductase (warfarin-sensitive): VKORC1L1.
- L-Histidine <=> Histamine. L-Histidine <=> Histamine + CO2 (R01167, EC 4.1.1.22). Catalysed by histidine decarboxylase: HDC (104624169).
- 2-Oxoglutarate <=> Succinyl-CoA. 2-Oxoglutarate + CoA + NAD+ <=> Succinyl-CoA + CO2 + NADH + H+ (R08549, EC 1.2.1.105). Catalysed by 2-oxoglutarate dehydrogenase E1 component: OGDHL (104617877); dihydrolipoyl dehydrogenase: DLD; 2-oxoglutarate dehydrogenase E2 component (dihydrolipoamide succinyltransferase): DLST (104619445).
- L-Glutamate <=> L-Glutamyl 5-phosphate. ATP + L-Glutamate <=> ADP + L-Glutamyl 5-phosphate (R00239, EC 2.7.2.11). Catalysed by delta-1-pyrroline-5-carboxylate synthetase: ALDH18A1 (104616688).
- Uroporphyrinogen I <=> Coproporphyrinogen I. Uroporphyrinogen I <=> Coproporphyrinogen I + 4 CO2 (R04972, EC 4.1.1.37). Catalysed by uroporphyrinogen decarboxylase: UROD.
- Heme <=> Biliverdin. Heme + 3 [Reduced NADPH---hemoprotein reductase] + 3 Oxygen <=> Biliverdin + CO + Fe2+ + 3 [Oxidized NADPH---hemoprotein reductase] + 3 H2O (R00311, EC 1.14.14.18). Catalysed by heme oxygenase 1: HMOX1 (104625492); heme oxygenase 2: HMOX2 (104615363).
- Heme <=> Heme O. Heme + H2O + trans,trans-Farnesyl diphosphate <=> Heme O + Diphosphate (R07411, EC 2.5.1.141). Catalysed by heme o synthase: 104626530.
- Heme O <=> Heme A. Heme O + H2O + 2 Acceptor <=> Heme A + 2 Reduced acceptor (R07412, EC 1.17.99.9). Catalysed by heme a synthase: COX15 (104614586).
- 3-Phospho-D-glycerate <=> 3-Phospho-D-glyceroyl phosphate. ATP + 3-Phospho-D-glycerate <=> ADP + 3-Phospho-D-glyceroyl phosphate (R01512, EC 2.7.2.3). Catalysed by phosphoglycerate kinase: PGK1 (104619009).
- L-Serine <=> Pyruvate. L-Serine <=> Pyruvate + Ammonia (R00220, EC 4.3.1.19). Catalysed by threonine dehydratase: 104621615.
- L-Serine <=> O-Phospho-L-serine. O-Phospho-L-serine + H2O <=> L-Serine + Orthophosphate (R00582, EC 3.1.3.3). Catalysed by phosphoserine phosphatase: PSPH (104622367).
- O-Phospho-L-serine <=> 3-Phosphonooxypyruvate. O-Phospho-L-serine + 2-Oxoglutarate <=> 3-Phosphonooxypyruvate + L-Glutamate (R04173, EC 2.6.1.52). Catalysed by phosphoserine aminotransferase: PSAT1 (104617757).
- L-Serine <=> L-Cysteine. L-Serine + Hydrogen sulfide <=> L-Cysteine + H2O (R00891, EC 4.2.1.22). Catalysed by cystathionine beta-synthase: 104619274, 104620594.
- L-Serine <=> L-Cystathionine. L-Serine + L-Homocysteine <=> L-Cystathionine + H2O (R01290, EC 4.2.1.22). Catalysed by cystathionine beta-synthase: 104619274, 104620594.
- L-Cystathionine <=> L-Cysteine. L-Cystathionine + H2O <=> L-Cysteine + Ammonia + 2-Oxobutanoate (R01001, EC 4.4.1.1). Catalysed by cystathionine gamma-lyase: CTH (104616488).
- L-Cystathionine <=> L-Homocysteine. L-Cystathionine + H2O <=> L-Homocysteine + Ammonia + Pyruvate (R01286, EC 4.4.1.13). Catalysed by kynurenine---oxoglutarate transaminase / cysteine-S-conjugate beta-lyase / glutamine---phenylpyruvate transaminase: KYAT3 (104617529), KYAT1 (104618872).
- L-Homocysteine <=> L-Methionine. 5-Methyltetrahydrofolate + L-Homocysteine <=> Tetrahydrofolate + L-Methionine (R00946, EC 2.1.1.13). Catalysed by 5-methyltetrahydrofolate--homocysteine methyltransferase: MTR (104622582).
- 2-Oxo-5-methylthiopentanoic acid <=> Homomethionine. 2-Oxo-5-methylthiopentanoic acid + L-Amino acid <=> Homomethionine + 2-Oxo acid (R08622, EC 2.6.1.-). Catalysed by branched-chain amino acid aminotransferase: BCAT1.
- L-Homocysteine <=> L-Methionine. Betaine + L-Homocysteine <=> N,N-Dimethylglycine + L-Methionine (R02821, EC 2.1.1.5). Catalysed by betaine-homocysteine S-methyltransferase: 104615204.
- D-Glycerate <=> 2-Phospho-D-glycerate. D-Glycerate + ATP <=> 2-Phospho-D-glycerate + ADP (R08572, EC 2.7.1.165). Catalysed by glycerate 2-kinase: GLYCTK (104622713).
- 2-Phospho-D-glycerate <=> Phosphoenolpyruvate. 2-Phospho-D-glycerate <=> Phosphoenolpyruvate + H2O (R00658, EC 4.2.1.11). Catalysed by enolase 1/2/3: 104614742, 104624884; enolase 4: ENO4 (104620324).
- 2-Phospho-D-glycerate <=> 3-Phospho-D-glycerate (R01518, EC 5.4.2.11). Catalysed by 2,3-bisphosphoglycerate-dependent phosphoglycerate mutase: PGAM1 (104627218); bisphosphoglycerate/phosphoglycerate mutase: BPGM (104624741).
- Ammonia <=> L-Glutamine. L-Glutamine + H2O <=> L-Glutamate + Ammonia (R00256, EC 3.5.1.2). Catalysed by glutaminase: 104617451.
- L-Proline <=> (S)-1-Pyrroline-5-carboxylate. L-Proline + NAD+ <=> (S)-1-Pyrroline-5-carboxylate + NADH + H+ (R01248, EC 1.5.1.2). Catalysed by pyrroline-5-carboxylate reductase: 104614878, PYCR3 (104621379).
- L-Proline <=> (S)-1-Pyrroline-5-carboxylate. L-Proline + NADP+ <=> (S)-1-Pyrroline-5-carboxylate + NADPH + H+ (R01251, EC 1.5.1.2). Catalysed by pyrroline-5-carboxylate reductase: 104614878, PYCR3.
- L-Proline <=> (S)-1-Pyrroline-5-carboxylate. L-Proline + Quinone <=> (S)-1-Pyrroline-5-carboxylate + Hydroquinone (R01253, EC 1.5.5.2). Catalysed by proline dehydrogenase: 104622754.
- ATP + Glycerol <=> ADP + sn-Glycerol 3-phosphate (R00847, EC 2.7.1.30). Catalysed by glycerol kinase: GK (104628073).
- ADP <=> ATP. ATP + H2O <=> ADP + Orthophosphate (R00086, EC 3.6.1.15, 3.6.1.5, 3.6.1.-). Catalysed by adenosinetriphosphatase: ENTPD2 (104624908); apyrase: ENTPD1 (104615281), 104618692, ENTPD3 (104620684), 104625144, 104625145; nucleoside-triphosphatase: NTPCR (104617132).
- ATP + 1-Acylglycerol <=> ADP + 1-Acyl-sn-glycerol 3-phosphate (R02757, EC 2.7.1.94). Catalysed by acylglycerol kinase: AGK (104625532).
- Links 1-Acylglycerol and Glycerol. 1-Acylglycerol + H2O <=> Glycerol + Fatty acid (R01351, EC 3.1.1.23). Catalysed by acylglycerol lipase: MGLL (104619450).
- Links Glycerol and D-Glyceraldehyde. Glycerol + NAD+ <=> D-Glyceraldehyde + NADH + H+ (R01036, EC 1.1.1.21). Catalysed by aldehyde reductase: 104615085, 104620628, 104621793, 104622611, 104623666, 104623668.
- Links D-Glyceraldehyde and D-Glycerate. D-Glyceraldehyde + NAD+ + H2O <=> D-Glycerate + NADH + H+ (R01752, EC 1.2.1.3). Catalysed by aldehyde dehydrogenase (NAD+): ALDH2; aldehyde dehydrogenase family 9 member A1: ALDH9A1.
- Links Glycerol and Triacylglycerol. Glycerol + Fatty acid <=> Triacylglycerol (R01350, EC 3.1.1.34). Catalysed by lipoprotein lipase: LPL (104625055).
- Links Triacylglycerol and 1,2-Diacyl-sn-glycerol. Triacylglycerol + H2O <=> 1,2-Diacyl-sn-glycerol + Fatty acid (R02250, EC 3.1.1.3). Catalysed by bile salt-stimulated lipase: CEL (104613977); pancreatic triacylglycerol lipase: 104622554; pancreatic lipase-related protein 3: 104622555, 104622558; patatin-like phospholipase domain-containing protein 2: 104614711, 104626945; hepatic triacylglycerol lipase: LIPC (104621901); endothelial lipase: LIPG (104616532).
- 1,2-Diacyl-sn-glycerol <=> Phosphatidate. Phosphatidate + H2O <=> 1,2-Diacyl-sn-glycerol + Orthophosphate (R02239, EC 3.1.3.4). Catalysed by phospholipid phosphatase: 104615872, 104617359, PLPP2 (104628422), PLPP3 (104628749); phosphatidate phosphatase LPIN: LPIN1 (104622526), LPIN2 (104622792), LPIN3 (104628313); diacylglycerol diphosphate phosphatase / phosphatidate phosphatase: PLPP5 (104621769).
- Phosphatidylserine <=> Phosphatidylethanolamine. Phosphatidylserine <=> Phosphatidylethanolamine + CO2 (R02055, EC 4.1.1.65). Catalysed by phosphatidylserine decarboxylase: PISD (104618961).
- Phosphatidylethanolamine <=> Phosphatidate. Phosphatidylethanolamine + H2O <=> Ethanolamine + Phosphatidate (R02051, EC 3.1.4.4). Catalysed by phospholipase D1/2: PLD1 (104620994); phospholipase D3/4: PLD4 (104620617), PLD3 (104622045).
- Phosphatidate <=> CDP-diacylglycerol. CTP + Phosphatidate <=> Diphosphate + CDP-diacylglycerol (R01799, EC 2.7.7.41). Catalysed by phosphatidate cytidylyltransferase: CDS2 (104619783), CDS1 (104623624).
- Phosphatidylcholine <=> Phosphatidate. Phosphatidylcholine + H2O <=> Phosphatidate + Choline (R01310, EC 3.1.4.4). Catalysed by phospholipase D1/2: PLD1; phospholipase D3/4: PLD4, PLD3.

This pathway is Biosynthesis of secondary metabolites - Phaethon lepturus (White-tailed tropicbird).
KEGG pathway plet01110
Class: Pathway map
